Inositol phosphate metabolism in Lacticaseibacillus casei
Subsystem of Lactobacillus casei BD-II (Tjmoutinho/Lactobacillus), a genome-scale metabolic model of Lacticaseibacillus casei. It holds 6 reactions and 6 genes.
The model file names no subsystems; reactions are grouped by the subsystem or pathway that their identifiers have in BiGG, VMH, KEGG or MetaCyc, so a group may be only a fragment of its pathway.

1. 1D-myo-Inositol 1-phosphate phosphohydrolase (rxn00881_c), EC 3.1.3.25
   H2O + Inositol 1-phosphate -> Phosphate + L-Inositol  (cytosol)
   Genes: 998820_._3_._peg_._1501

2. ATP:1D-myo-inositol-1,3,4,6-tetrakisphosphate 5-phosphotransferase (rxn02489_c), EC 2.7.1.140
   ATP + Inositol 1,3,4,6-tetrakisphosphate <-> ADP + Inositol 1,3,4,5,6-pentakisphosphate  (cytosol)
   Genes: 998820_._3_._peg_._2792 or 998820_._3_._peg_._726

3. 1D-myo-Inositol 4-phosphate phosphohydrolase (rxn00882_c), EC 3.1.3.25
   H2O + Inositol 4-phosphate -> Phosphate + L-Inositol  (cytosol)
   Genes: 998820_._3_._peg_._1501

4. 2,4,6/3,5-Pentahydroxycyclohexanone hydro-lyase (rxn02007_c), EC 4.2.1.44
   2-Inosose -> H2O + DKDI  (cytosol)
   Genes: 998820_._3_._peg_._220

5. 3D-(3,5/4)-Trihydroxycyclohexane-1,2-dione acylhydrolase (decyclizing) (rxn12147_c), EC 3.7.1.-, 3.7.1.22
   H2O + DKDI -> H+ + 5-Deoxy glucuronic acid  (cytosol)
   Genes: 998820_._3_._peg_._217

6. 5-Deoxy-glucuranate isomerase (rxn12146_c), EC 5.3.1.-
   5-Deoxy glucuronic acid <-> DKH  (cytosol)
   Genes: 998820_._3_._peg_._215